Model Exported from COBRA Toolbox (emilpaulitz/PCM): MetaCyc:pyrimidine deoxyribonucleotides de novo biosynthesis I
Organism: an organism or community that the file does not name
20 reactions and 3 genes.

1. ATP:dTDP phosphotransferase (R02093_EXP_1), EC 2.7.4.6
   Adenosine 5-triphosphate + H+, proton + dTDP + 0.0486281 prot_O49203 -> Adenosine 5-diphosphate + dTTP  (chloroplast)
   Genes: At4g11010

2. ATP:dTDP phosphotransferase (reversible) (R02093_REV_EXP_1), EC 2.7.4.6
   Adenosine 5-diphosphate + dTTP + 0.00342846 prot_O49203 -> Adenosine 5-triphosphate + H+, proton + dTDP  (chloroplast)
   Genes: At4g11010

3. ATP:dTDP phosphotransferase (R02093_EXP_2), EC 2.7.4.6
   Adenosine 5-triphosphate + H+, proton + dTDP + 0.0487018 prot_Q8LAH8 -> Adenosine 5-diphosphate + dTTP  (chloroplast)
   Genes: At4g23900

4. ATP:dTDP phosphotransferase (reversible) (R02093_REV_EXP_2), EC 2.7.4.6
   Adenosine 5-diphosphate + dTTP + 0.00343365 prot_Q8LAH8 -> Adenosine 5-triphosphate + H+, proton + dTDP  (chloroplast)
   Genes: At4g23900

5. ATP:dTDP phosphotransferase (R02093_EXP_3), EC 2.7.4.6
   Adenosine 5-triphosphate + H+, proton + dTDP + 0.0482804 prot_O64903 -> Adenosine 5-diphosphate + dTTP  (chloroplast)
   Genes: At5g63310

6. ATP:dTDP phosphotransferase (reversible) (R02093_REV_EXP_3), EC 2.7.4.6
   Adenosine 5-diphosphate + dTTP + 0.00340394 prot_O64903 -> Adenosine 5-triphosphate + H+, proton + dTDP  (chloroplast)
   Genes: At5g63310

7. ATP:dTMP phosphotransferase (R02094), EC 2.7.4.12, 2.7.4.9
   Adenosine 5-triphosphate + H+, proton + dTMP + 0.446751 prot_standard -> Adenosine 5-diphosphate + dTDP  (chloroplast)
   Note: Imported from aragem model, gpr from Uniprot

8. ATP:dCDP phosphotransferase (reversible) (R02326_REV_EXP_1), EC 2.7.4.6
   Adenosine 5-diphosphate + dCTP + 0.00342846 prot_O49203 -> Adenosine 5-triphosphate + H+, proton + dCDP  (chloroplast)
   Genes: At4g11010

9. ATP:dCDP phosphotransferase (R02326_EXP_1), EC 2.7.4.6
   Adenosine 5-triphosphate + H+, proton + dCDP + 0.0674371 prot_O49203 -> Adenosine 5-diphosphate + dCTP  (chloroplast)
   Genes: At4g11010

10. ATP:dCDP phosphotransferase (reversible) (R02326_REV_EXP_2), EC 2.7.4.6
   Adenosine 5-diphosphate + dCTP + 0.00343365 prot_Q8LAH8 -> Adenosine 5-triphosphate + H+, proton + dCDP  (chloroplast)
   Genes: At4g23900

11. ATP:dCDP phosphotransferase (R02326_EXP_2), EC 2.7.4.6
   Adenosine 5-triphosphate + H+, proton + dCDP + 0.0675393 prot_Q8LAH8 -> Adenosine 5-diphosphate + dCTP  (chloroplast)
   Genes: At4g23900

12. ATP:dCDP phosphotransferase (reversible) (R02326_REV_EXP_3), EC 2.7.4.6
   Adenosine 5-diphosphate + dCTP + 0.00340394 prot_O64903 -> Adenosine 5-triphosphate + H+, proton + dCDP  (chloroplast)
   Genes: At5g63310

13. ATP:dCDP phosphotransferase (R02326_EXP_3), EC 2.7.4.6
   Adenosine 5-triphosphate + H+, proton + dCDP + 0.0669549 prot_O64903 -> Adenosine 5-diphosphate + dCTP  (chloroplast)
   Genes: At5g63310

14. ATP:dUDP phosphotransferase (reversible) (R02331_REV_EXP_1), EC 2.7.4.6
   Adenosine 5-diphosphate + dUTP + 0.00342846 prot_O49203 -> Adenosine 5-triphosphate + dUDP  (chloroplast)
   Genes: At4g11010

15. ATP:dUDP phosphotransferase (R02331_EXP_1), EC 2.7.4.6
   Adenosine 5-triphosphate + dUDP + 0.00342846 prot_O49203 -> Adenosine 5-diphosphate + dUTP  (chloroplast)
   Genes: At4g11010

16. ATP:dUDP phosphotransferase (reversible) (R02331_REV_EXP_2), EC 2.7.4.6
   Adenosine 5-diphosphate + dUTP + 0.00343365 prot_Q8LAH8 -> Adenosine 5-triphosphate + dUDP  (chloroplast)
   Genes: At4g23900

17. ATP:dUDP phosphotransferase (R02331_EXP_2), EC 2.7.4.6
   Adenosine 5-triphosphate + dUDP + 0.00343365 prot_Q8LAH8 -> Adenosine 5-diphosphate + dUTP  (chloroplast)
   Genes: At4g23900

18. ATP:dUDP phosphotransferase (reversible) (R02331_REV_EXP_3), EC 2.7.4.6
   Adenosine 5-diphosphate + dUTP + 0.00340394 prot_O64903 -> Adenosine 5-triphosphate + dUDP  (chloroplast)
   Genes: At5g63310

19. ATP:dUDP phosphotransferase (R02331_EXP_3), EC 2.7.4.6
   Adenosine 5-triphosphate + dUDP + 0.00340394 prot_O64903 -> Adenosine 5-diphosphate + dUTP  (chloroplast)
   Genes: At5g63310

20. dUTP nucleotidohydrolase (R02100), EC 3.6.1.23
   H2O, water + H+, proton + dUTP + 0.446751 prot_standard -> Diphosphate, Pyrophosphate + dUMP  (chloroplast)
   Note: Evidence and GPR from Uniprot or BRENDA

Genes: At4g11010, At4g23900, At5g63310